One subsystem of LPL_RA10 (Devlin-Moyer/macaw), a genome-scale metabolic model of Lactiplantibacillus plantarum WCFS1: 3 reactions and 2 genes.

reaction | equation | compartment | EC | gene rule | PMID
acetyl-CoA acetyltransferase;acetyl-CoA C-acetyltransferase;acetoacetyl-CoA beta-ketothiolase;acetoacetyl-CoA thiolase | 2 acetyl-CoA <-> acetoacetyl-CoA + CoA | system | 2.3.1.9 | lp_0447 | -
hydroxymethylglutaryl-CoA synthase;hydroxymethyl glutaryl-CoA synthase;hydroxymethylglutaryl CoA synthase | acetoacetyl-CoA + acetyl-CoA + H2O <-> (S)-3-hydroxy-3-methylglutaryl-CoA + CoA + H+ | system | 2.3.3.10 | lp_2067 | -
hydroxymethylglutaryl-CoA reductase;3-hydroxy-3-methylglutaryl coenzyme A reductase;3-hydroxy-3methylglutary-CoA reductase;3-hydroxy-3-methylglutaryl-coenzyme A reductase;3-hydroxy-3-methylglutaryl-CoA reductase | CoA + (R)-mevalonate + 2 NADP+ <-> (S)-3-hydroxy-3-methylglutaryl-CoA + 2 NADPH + 2 H+ | system | 1.1.1.34 | lp_0447 | -

Genes: lp_0447, lp_2067

Subsystem: isoprene biosynthesis II (engineered)